Thiamine metabolism in Pelagibacterium halotolerans B2
Subsystem of KBase model GCF_000230555.1, a genome-scale metabolic model of Pelagibacterium halotolerans B2. It holds 5 reactions and 2 genes.
The model file names no subsystems; reactions are grouped by the subsystem or pathway that their identifiers have in BiGG, VMH, KEGG or MetaCyc, so a group may be only a fragment of its pathway.

- ATP + Thiamin <-> AMP + TPP + H+ in the cytosol. ATP:thiamine diphosphotransferase (EC 2.7.6.2), encoded by KKY_RS11795.
- Pyruvate + H+ + Glyceraldehyde3-phosphate -> CO2 + 1-deoxy-D-xylulose5-phosphate in the cytosol. 1-Deoxy-D-xylulose-5-phosphate pyruvate-lyase (carboxylating) (EC 2.2.1.7), encoded by KKY_RS12225.
- ATP + H+ + 4-Amino-5-phosphomethyl-2-methylpyrimidine -> ADP + 4-Amino-2-methyl-5-diphosphomethylpyrimidine in the cytosol. ATP:4-amino-2-methyl-5-phosphomethylpyrimidine phosphotransferase (EC 2.7.4.7), no gene assigned.
- 4-Methyl-5--2-phosphoethyl-thiazole + 4-Amino-2-methyl-5-diphosphomethylpyrimidine -> PPi + Thiamine phosphate in the cytosol. 2-methyl-4-amino-5-hydroxymethylpyrimidine-diphosphate:4-methyl-5-(2-phosphoethyl)-thiazole 2-methyl-4-aminopyridine-5-methenyltransferase (EC 2.5.1.3), no gene assigned.
- ATP + H+ + Thiamine phosphate -> ADP + TPP in the cytosol. ATP:thiamin-phosphate phosphotransferase (EC 2.7.4.16), no gene assigned.